One subsystem of 525897.5 (emmamglass/ProbioticsAndWomensHealth), a genome-scale metabolic model of Desulfomicrobium baculatum DSM 4028: 24 reactions and 36 genes.
The model file names no subsystems; reactions are grouped by the subsystem or pathway that their identifiers have in BiGG, VMH, KEGG or MetaCyc, so a group may be only a fragment of its pathway.
Gene identifiers with a prefix, such as mbry:B1812_11875, appear to be sequence matches in KEGG and can belong to other species.

1. R05614, EC 2.1.1.64
   2-Octaprenyl-3-methyl-5-hydroxy-6-methoxy-1,4-benzoquinone + S-Adenosyl-L-methionine <-> Ubiquinone-8 + S-Adenosyl-homocysteine + 3 H+  (cytosol)
   Genes: mbry:B1812_11875 or mpar:F7D14_08575 or asx:CDL62_03125 or nsr:NS506_03665 or ipa:Isop_2561

2. S-Adenosyl-L-Methionine:3-(All-Trans-Octaprenyl)Benzene-1,2-Diol 2-O-Methyltransferase, EC 2.1.1.222
   2-Octaprenyl-6-hydroxyphenol + S-Adenosyl-L-methionine <-> 2-Octaprenyl-6-methoxyphenol + S-Adenosyl-homocysteine + H+  (cytosol)
   Genes: mbry:B1812_11875 or mpar:F7D14_08575 or asx:CDL62_03125 or nsr:NS506_03665 or ipa:Isop_2561

3. S-Adenosyl-L-Methionine:3-Polyprenylcatechol 1-O-Methyltransferase;, EC 2.1.1.-, 2.1.1.222
   3-Polyprenylcatechol + S-Adenosyl-L-methionine <-> 2-Polyprenyl-6-methoxyphenol + S-Adenosyl-homocysteine + H+  (cytosol)
   Genes: mbry:B1812_11875 or mpar:F7D14_08575 or asx:CDL62_03125 or nsr:NS506_03665 or ipa:Isop_2561

4. R08781, EC 2.1.1.114, 2.1.1.64
   2-Polyprenyl-3-methyl-5-hydroxy-6-methoxy-1,4-benzoquinone + S-Adenosyl-L-methionine <-> Q + S-Adenosyl-homocysteine  (cytosol)
   Genes: mbry:B1812_11875 or mpar:F7D14_08575 or asx:CDL62_03125 or nsr:NS506_03665 or ipa:Isop_2561

5. R08774, EC 2.1.1.201
   2-Polyprenyl-6-methoxy-1,4-benzoquinone + S-Adenosyl-L-methionine <-> 2-Polyprenyl-3-methyl-6-methoxy-1,4-benzoquinone + S-Adenosyl-homocysteine + H+  (cytosol)
   Genes: sauc:CA347_108 or dba:Dbac_3007 or gbm:Gbem_1026 or afo:Afer_0842 or mff:MFFC18_48320

6. S-Adenosyl-L-Methione:Demethylmenaquinone Methyltransferase, EC 2.1.1.163
   2dmmq7 + S-Adenosyl-L-methionine <-> S-Adenosyl-homocysteine + H+ + mql7  (cytosol)
   Genes: sauc:CA347_108 or dba:Dbac_3007 or gbm:Gbem_1026 or afo:Afer_0842 or mff:MFFC18_48320

7. S-adenosyl-L-methione:demethylmenaquinol methyltransferase, EC 2.1.1.163
   Demethylmenaquinol + S-Adenosyl-L-methionine <-> S-Adenosyl-homocysteine + H+ + Menaquinol  (cytosol)
   Genes: sauc:CA347_108 or dba:Dbac_3007 or gbm:Gbem_1026 or afo:Afer_0842 or mff:MFFC18_48320

8. Nadh:Menaquinone Oxidoreductase, EC 1.6.5.2
   mql7 + NADH + H+ <-> Menaquinol + NAD  (cytosol)
   Genes: dat:HRM2_16600 or cub:BJK06_09625 or dba:Dbac_3178 or ebv:F0358_17160 or dba:Dbac_3453

9. 1,4-dihydroxy-2-naphthoyl-CoA hydrolase, EC 3.1.2.28
   1,4-Dihydroxy-2-naphthoyl-CoA + H2O -> 1-4-Dihydroxy-2-naphthoate + CoA + H+  (cytosol)
   Genes: pcon:B0A89_11740

10. rxn04673, EC 2.5.1.-
   Phytyl diphosphate + 1-4-Dihydroxy-2-naphthoate -> Demethylphylloquinone + CO2 + PPi + 2 H+  (cytosol)
   Genes: dba:Dbac_2918

11. rxn04674, EC 2.1.1.163
   Demethylphylloquinone + S-Adenosyl-L-methionine -> Vitamin K1 + S-Adenosyl-homocysteine + H+  (cytosol)
   Genes: sauc:CA347_108 or dba:Dbac_3007 or gbm:Gbem_1026 or afo:Afer_0842 or mff:MFFC18_48320

12. futalosine ribohydrolase, EC 3.2.2.26
   Futalosine + H2O <-> Dehypoxanthine futalosine + HYXN  (cytosol)
   Genes: dba:Dbac_3009

13. R08588, EC 1.21.-.-
   Dehypoxanthine futalosine -> Cyclic de-hypoxanthine futalosine + 2 H+  (cytosol)
   Genes: tts:Ththe16_1102 or dku:Desku_1548 or ade:Adeh_0371 or dba:Dbac_1735

14. rxn03397_c, EC 2.1.1.201
   2-Octaprenyl-6-methoxy-1,4-benzoquinone + S-Adenosyl-L-methionine -> 2-Octaprenyl-3-methyl-6-methoxy-1,4-benzoquinone + S-Adenosyl-homocysteine + H+  (cytosol)
   Genes: sauc:CA347_108 or dba:Dbac_3007 or gbm:Gbem_1026 or afo:Afer_0842 or mff:MFFC18_48320

15. Tyrosine Transaminase, EC 2.6.1.1, 2.6.1.5, 2.6.1.57
   L-Tyrosine + 2-Oxoglutarate <-> L-Glutamate + p-hydroxyphenylpyruvate  (cytosol)
   Genes: dba:Dbac_3303 or hdh:G5B40_07730 or dba:Dbac_2987 or dba:Dbac_0507 or dba:Dbac_2014

16. 4-hydroxy-3-polyprenylbenzoate carboxy-lyase, EC 4.1.1.-
   2-Polyprenylphenol + CO2 <-> H+ + 4-Hydroxy-3-polyprenylbenzoate  (cytosol)
   Genes: dba:Dbac_1232 or dba:Dbac_3015

17. Polyisopentenylpyrolinate:4-hydroxybenzoate nonaprenyltransferase, EC 2.5.1.-, 2.5.1.39
   Polyprenyl diphosphate + 4-Hydroxybenzoate <-> 4-Hydroxy-3-polyprenylbenzoate + PPi + H+  (cytosol)
   Genes: dba:Dbac_3374

18. R07501, EC 2.1.1.-, 2.1.1.295
   2-Methyl-6-phytylquinol + S-Adenosyl-L-methionine -> 2,3-Dimethyl-5-phytylquinol + S-Adenosyl-homocysteine + H+  (cytosol)
   Genes: dsa:Desal_0296 or apra:G3A50_06175

19. 4-Hydroxybenzoyl-CoA hydrolase, EC 3.1.2.23
   4-Hydroxybenzoyl-CoA + H2O -> CoA + H+ + 4-Hydroxybenzoate  (cytosol)
   Genes: pbm:CL52_13830

20. All-Trans-Octaprenyl-Diphosphate:4-Hydroxybenzoate 3-Octaprenyltransferase, EC 2.5.1.-, 2.5.1.39
   4-Hydroxybenzoate + Farnesylfarnesylgeraniol -> PPi + 3-Octaprenyl-4-hydroxybenzoate + H+  (cytosol)
   Genes: dba:Dbac_3374

21. Sephchc Synthase, EC 2.2.1.9
   Isochorismate + 2-Oxoglutarate + H+ -> 2-Succinyl-5-enolpyruvyl-6-hydroxy-3-cyclohexene-1-carboxylate + CO2  (cytosol)
   Genes: tpi:TREPR_2540

22. (1R,6R)-6-hydroxy-2-succinylcyclohexa-2,4-diene-1-carboxylate hydrolyase (2-succinylbenzoate-forming), EC 4.2.1.113
   SHCHC -> Succinylbenzoate + H2O  (cytosol)
   Genes: aap:NT05HA_0092

23. RXN-2562, EC 2.1.1.95
   delta-Tocopherol + S-Adenosyl-L-methionine -> beta-Tocopherol + S-Adenosyl-homocysteine + H+  (cytosol)
   Genes: rev:HUE57_04210

24. S-adenosyl-L-methionine:gamma-tocopherol 5-O-methyltransferase, EC 2.1.1.95
   gamma-Tocopherol + S-Adenosyl-L-methionine -> Vitamin E + S-Adenosyl-homocysteine + H+  (cytosol)
   Genes: rev:HUE57_04210

Subsystem: Ubiquinone and other terpenoid-quinone biosynthesis